Lactobacillus rhamnosus strain RI-004 (Tjmoutinho/Lactobacillus): Geraniol degradation
Organism: Lacticaseibacillus rhamnosus
3 reactions and 1 gene.
The model file names no subsystems; reactions are grouped by the subsystem or pathway that their identifiers have in BiGG, VMH, KEGG or MetaCyc, so a group may be only a fragment of its pathway.

1. rxn07875, EC 1.2.1.-, 1.2.1.86
   H2O + NAD + Geranial <-> NADH + 2 H+ + Geranic acid  (cytosol)
   Genes: 47715_._244_._peg_._1975

2. rxn07876, EC 1.2.1.-
   H2O + NAD + (R)-(+)-Citronellal <-> NADH + 2 H+ + Citronellate  (cytosol)
   Genes: 47715_._244_._peg_._1975

3. rxn07885, EC 1.2.1.-
   H2O + NAD + (S)-(-)-Citronellal <-> NADH + 2 H+ + Citronellate  (cytosol)
   Genes: 47715_._244_._peg_._1975